Nogales2008 - Genome-scale metabolic network of Pseudomonas putida (iJN746) (ankueken/network_reduction_by_balanced_complexes): genome-scale metabolic model of Pseudomonas putida KT2440
File P_putida_iJN746_any_kinetic.mat in the GitHub repository ankueken/network_reduction_by_balanced_complexes.

The model has 1304 reactions, 539 metabolites and 519 genes. Metabolites by compartment: cytosol 489, extraorganism 26, periplasm 24.
The model file names no subsystems; reactions are grouped by the subsystem or pathway that their identifiers have in BiGG, VMH, KEGG or MetaCyc, so a group may be only a fragment of its pathway.

Subsystems (reactions, genes):
- Cell Envelope Biosynthesis: 98, 6
- Cofactor and Prosthetic Group Biosynthesis: 98, 52
- Exchange and demand reactions: 84, 0
- Glycerophospholipid metabolism: 78, 9
- Nucleotide Salvage Pathway: 66, 19
- PHAs Metabolism: 54, 5
- Reactions with no subsystem: 54, 31
- Arginine and proline metabolism: 54, 31
- Membrane Lipid Metabolism: 44, 11
- Transport, Outer Membrane Porin: 42, 5
- Lysine metabolism: 38, 11
- Valine, leucine, and isoleucine metabolism: 35, 12
- Purine and Pyrimidine Biosynthesis: 34, 15
- Alternate Carbon Metabolism: 32, 18
- Transport, Inner Membrane: 30, 15
- Tyrosine, Tryptophan, and Phenylalanine Metabolism: 30, 16
- Pentose phosphate pathway: 24, 10
- Glycolysis / Gluconeogenesis: 24, 16
- Histidine metabolism: 24, 13
- Citric Acid Cycle: 22, 21
- Oxidative Phosphorylation: 22, 52
- Valine, leucine and isoleucine degradation: 20, 4
- Threonine and Lysine Metabolism: 20, 11
- Alanine and Aspartate Metabolism: 18, 9
- Inorganic Ion Transport and Metabolism: 16, 16
- Folate Metabolism: 16, 15
- Transport: 14, 10
- Methionine Metabolism: 14, 6
- Aromatic Compounds Degradation, B Ketoadipate pathway: 12, 8
- Glutamate metabolism: 12, 8
- Pyruvate metabolism: 12, 5
- Glycine, serine, alanine, and threonine metabolism: 10, 5
- Anaplerotic Reactions: 10, 5
- Tyrosine metabolism: 8, 4
- Glycolysis: 6, 4
- TCA cycle: 6, 4
- Sulfur metabolism: 6, 3
- Nitrogen metabolism: 6, 4
- Folate biosynthesis: 6, 3
- Pyrimidine catabolism: 6, 2
- Cysteine Metabolism: 4, 3
- Riboflavin metabolism: 4, 4
- Central Metabolism: 4, 3
- Glycine and Serine Metabolism: 4, 3
- Glyoxylate Metabolism: 4, 2
- Butanoate metabolism: 4, 1
- Transport, extracellular: 4, 1
- NAD Metabolism: 4, 2
- Glycine, serine and threonine metabolism: 4, 2
- Gluconeogenesis: 4, 2
- Purine synthesis: 4, 2
- Amino Acid Metabolism: 3, 3
- Transport, Outer Membrane: 2, 0
- Benzoate degradation: 2, 2
- IMP Biosynthesis: 2, 2
- ROS Detoxification: 2, 3
- Pyrimidine metabolism: 2, 1
- Tetrahydrobiopterin: 2, 1
- Amino acid metabolism: Cysteine and Methionine metabolism: 2, 1
- Methane metabolism: 2, 7
- Heme synthesis: 2, 1
- Galactose metabolism: 2, 1
- Glycerolipid metabolism: 2, 0
- Glyoxylate and dicarboxylate metabolism: 2, 3
- Purine metabolism: 2, 1
- Glutathione metabolism: 2, 3
- Terpenoid backbone biosynthesis: 2, 1
- Amino acids and related molecules: 2, 1
- Polyprenyl Metabolism: 2, 1
- Methionine and cysteine metabolism: 2, 1
- Propanoate metabolism: 2, 2
- Homogentisate Pathway: 2, 1
- Vitamins and Cofactor Biosynthesis: 2, 1
- Phenylalanine, tyrosine and tryptophan biosynthesis: 2, 1
- COA SYNTHESIS: 2, 1
- Nucleotides: 2, 2
- Tryptophan metabolism: 2, 1
- UREA CYCLE: 2, 3

Biomass reaction BiomassKT_TEMP (based on Ecoli, arbitrary values for lipids and heme): 0.05 5-Methyltetrahydrofolate + 5e-05 Acetyl-CoA + 0.488 L-Alanine + 0.001 AMP + 0.281 L-Arginine + 0.229 L-Asparagine + 0.229 L-Aspartate + 45.7318 ATP + 6e-06 Coenzyme A + 0.0005 cyclopropane phosphatidylethanolamine (dihexadec-9,10-cyclo-anoyl, n-C16:0 cyclo) + 0.0005 cyclopropane phosphatidylethanolamine (dioctadec-11,12-cyclo-anoyl, n-C18:0 cyclo) + 0.0005 cyclopropane phosphatidylglycerol (dihexadec-9,10-cyclo-anoyl, n-C16:0 cyclo) + 0.0005 cyclopropane phosphatidylglycerol (dioctadec-11,12-cyclo-anoyl, n-C18:0 cyclo) + 0.126 CTP + 0.087 L-Cysteine + 0.0247 dATP + 0.0254 dCTP + 0.0254 dGTP + 0.0247 dTTP + 1e-05 Flavin adenine dinucleotide oxidized + 0.25 L-Glutamine + 0.25 L-Glutamate + 0.582 Glycine + 0.203 GTP + 45.5608 H2O + 0.0005 Heme O + 0.09 L-Histidine + 0.276 L-Isoleucine + 0.428 L-Leucine + 0.326 L-Lysine + 0.146 L-Methionine + 0.00215 Nicotinamide adenine dinucleotide + 5e-05 Nicotinamide adenine dinucleotide - reduced + 0.00013 Nicotinamide adenine dinucleotide phosphate + 0.0004 Nicotinamide adenine dinucleotide phosphate - reduced + 0.0005 phosphatidylethanolamine (didodecanoyl, n-C12:0) + 0.0005 phosphatidylethanolamine (dihexadecanoyl, n-C16:0) + 0.0005 phosphatidylethanolamine (dihexadec-9enoyl, n-C16:1) + 0.0005 phosphatidylethanolamine (dioctadecanoyl, n-C18:0) + 0.0005 phosphatidylethanolamine (dioctadec-11-enoyl, n-C18:1) + 0.0005 Phosphatidylglycerol (didodecanoyl, n-C12:0) + 0.0005 Phosphatidylglycerol (dihexadecanoyl, n-C16:0) + 0.0005 Phosphatidylglycerol (dioctadecanoyl, n-C18:0) + 0.176 L-Phenylalanine + 0.21 L-Proline + 0.035 Putrescine + 0.205 L-Serine + 0.0005 Siroheme + 3e-06 Succinyl-CoA + 0.241 L-Threonine + 0.054 L-Tryptophan + 0.131 L-Tyrosine + 0.003 UDPglucose + 0.136 UTP + 0.402 L-Valine => 45.5608 ADP + 45.5603 H+ + 45.5628 Phosphate + 0.7302 Diphosphate

Biomass reaction BiomassKT_TEMP (based on Ecoli, arbitrary values for lipids and heme): 45.5608 ADP + 45.5603 H+ + 45.5628 Phosphate + 0.7302 Diphosphate => 0.05 5-Methyltetrahydrofolate + 5e-05 Acetyl-CoA + 0.488 L-Alanine + 0.001 AMP + 0.281 L-Arginine + 0.229 L-Asparagine + 0.229 L-Aspartate + 45.7318 ATP + 6e-06 Coenzyme A + 0.0005 cyclopropane phosphatidylethanolamine (dihexadec-9,10-cyclo-anoyl, n-C16:0 cyclo) + 0.0005 cyclopropane phosphatidylethanolamine (dioctadec-11,12-cyclo-anoyl, n-C18:0 cyclo) + 0.0005 cyclopropane phosphatidylglycerol (dihexadec-9,10-cyclo-anoyl, n-C16:0 cyclo) + 0.0005 cyclopropane phosphatidylglycerol (dioctadec-11,12-cyclo-anoyl, n-C18:0 cyclo) + 0.126 CTP + 0.087 L-Cysteine + 0.0247 dATP + 0.0254 dCTP + 0.0254 dGTP + 0.0247 dTTP + 1e-05 Flavin adenine dinucleotide oxidized + 0.25 L-Glutamine + 0.25 L-Glutamate + 0.582 Glycine + 0.203 GTP + 45.5608 H2O + 0.0005 Heme O + 0.09 L-Histidine + 0.276 L-Isoleucine + 0.428 L-Leucine + 0.326 L-Lysine + 0.146 L-Methionine + 0.00215 Nicotinamide adenine dinucleotide + 5e-05 Nicotinamide adenine dinucleotide - reduced + 0.00013 Nicotinamide adenine dinucleotide phosphate + 0.0004 Nicotinamide adenine dinucleotide phosphate - reduced + 0.0005 phosphatidylethanolamine (didodecanoyl, n-C12:0) + 0.0005 phosphatidylethanolamine (dihexadecanoyl, n-C16:0) + 0.0005 phosphatidylethanolamine (dihexadec-9enoyl, n-C16:1) + 0.0005 phosphatidylethanolamine (dioctadecanoyl, n-C18:0) + 0.0005 phosphatidylethanolamine (dioctadec-11-enoyl, n-C18:1) + 0.0005 Phosphatidylglycerol (didodecanoyl, n-C12:0) + 0.0005 Phosphatidylglycerol (dihexadecanoyl, n-C16:0) + 0.0005 Phosphatidylglycerol (dioctadecanoyl, n-C18:0) + 0.176 L-Phenylalanine + 0.21 L-Proline + 0.035 Putrescine + 0.205 L-Serine + 0.0005 Siroheme + 3e-06 Succinyl-CoA + 0.241 L-Threonine + 0.054 L-Tryptophan + 0.131 L-Tyrosine + 0.003 UDPglucose + 0.136 UTP + 0.402 L-Valine